Biosynthesis of various plant secondary metabolites - Mucilaginibacter sp. KACC 22773
KEGG pathway muk00999
Organism: Mucilaginibacter sp. KACC 22773 (Prokaryotes > Bacteria > Bacteroidota > Mucilaginibacter)
The steps and any description are KEGG's general ones. This genome's genes are matched to them by orthology.
Only part of this genome's gene assignments is listed here.
Class: Metabolism > Biosynthesis of other secondary metabolites

[Reactions]
* L-Methionine => S-Adenosyl-L-methionine. Orthophosphate + Diphosphate + S-Adenosyl-L-methionine <=> ATP + L-Methionine + H2O (R00177, EC 2.5.1.6). Catalysed by S-adenosylmethionine synthetase: metK (PQ469_23260).
